AGORA2 Escherichia coli XH140A: Nucleotide interconversion
Organism: Escherichia coli XH140A
77 reactions and 48 genes.

- 2,3-cyclic UMP(1-) + H2O => 3-UMP(2-) + H+ in the cytosol. 2,3-Cyclic UMP 3-nucleotidohydrolase (EC 3.1.4.16), encoded by IAE_RS14945.
- 2,3-Cyclic CMP + H2O => 3-cmp + H+ in the cytosol. 2,3-Cyclic CMP 3-nucleotidohydrolase (EC 3.1.4.16), encoded by IAE_RS14945.
- 2,3-Cyclic AMP + H2O => 3-AMP(2-) + H+ in the cytosol. 2,3-Cyclic AMP 3-nucleotidohydrolase (EC 3.1.4.16), encoded by IAE_RS14945.
- 2,3-Cyclic GMP + H2O => 3-GMP + H+ in the cytosol. 2,3-Cyclic GMP 3-nucleotidohydrolase (EC 3.1.4.16), encoded by IAE_RS14945.
- AMP + ATP <=> 2 ADP in the cytosol. Adenylate Kinase (EC 2.7.4.3), encoded by 1068608.3.3194_17.peg.
- AMP + triphosphate(5-) <=> ADP + Diphosphate in the cytosol. adenylate kinase (Inorganic triphosphate) (EC 2.7.4.3), encoded by IAE_RS05095.
- AMP + GTP <=> ADP + GDP in the cytosol. Adentylate Kinase (GTP) (EC 2.7.4.10, 2.7.4.4), encoded by 1068608.3.3194_17.peg.
- ATP => 3,5-cyclic AMP(1-) + Diphosphate in the cytosol. Adenylate Cyclase (EC 4.6.1.1), encoded by (IAE_RS09070 or IAE_RS02940) or (IAE_RS09070 or IAE_RS02940).
- ADPribose + H2O => AMP + 2 H+ + alpha-D-Ribose 5-phosphate in the cytosol. ADPribose Diphosphatase (EC 3.6.1.13), encoded by IAE_RS06160.
- AMP + H2O => Adenine + alpha-D-Ribose 5-phosphate in the cytosol. AMP nucleosidase (EC 3.2.2.4), encoded by IAE_RS00570.
- Adenine + H2O + H+ => Hypoxanthine + Ammonium in the cytosol. adenine deaminase (EC 3.5.4.2), encoded by IAE_RS09340.
- H2O + Hypoxanthine + NAD+ => H+ + NADH + Xanthine in the cytosol. hypoxanthine dehydrogenase (EC 1.17.1.4), encoded by IAE_RS01315 or IAE_RS09725 or IAE_RS09730 or IAE_RS09735.
- phosphate + xanthosine <=> alpha-D-Ribose 1-phosphate + Xanthine in the cytosol. Purine-Nucleoside Phosphorylase (Xanthosine) (EC 2.4.2.-, 2.4.2.1), encoded by IAE_RS04840 or IAE_RS18325.
- Adenosine + phosphate <=> Adenine + alpha-D-Ribose 1-phosphate in the cytosol. Purine-Nucleoside Phosphorylase (Adenosine) (EC 2.4.2.1), encoded by IAE_RS04840 or IAE_RS18325.
- P(1),P(4)-bis(5-adenosyl) tetraphosphate(4-) + H2O => 2 ADP + 2 H+ in the cytosol. Ap4A hydrolase (EC 3.6.1.41), encoded by IAE_RS05350.
- H2O + adenosine 3,5-bismonophosphate(4-) => AMP + phosphate in the cytosol. 3, 5-Bisphosphate Nucleotidase (EC 3.1.3.7, 3.1.3.97), encoded by IAE_RS14950.
- ATP + Cytidine => ADP + CMP + H+ in the cytosol. ATPcytidine 5-Phosphotransferase (EC 2.7.1.213, 2.7.1.48), encoded by IAE_RS07340.
- Cytidine + GTP => CMP + GDP + H+ in the cytosol. cytidine kinase (GTP) (EC 2.7.1.213, 2.7.1.48), encoded by IAE_RS07340.
- ATP + CMP <=> ADP + CDP in the cytosol. Cytidylate Kinase (CMP) (EC 2.7.4.14, 2.7.4.25), encoded by IAE_RS17750.
- AMP + CTP <=> ADP + CDP in the cytosol. adenylate kinase (CTP), encoded by 1068608.3.3194_17.peg.
- ATP + CDP <=> ADP + CTP in the cytosol. Nucleoside-Diphosphate Kinase (ATP:CDP) (EC 2.7.4.6), encoded by IAE_RS18895.
- CTP + H2O + H+ => Ammonium + UTP in the cytosol. dCTP deaminase (EC 3.5.4.13), encoded by IAE_RS07345.
- ATP + Ammonium + UTP => ADP + CTP + 2 H+ + phosphate in the cytosol. CTP Synthase (NH3) (EC 6.3.4.2), encoded by IAE_RS10475.
- CTP + Reduced thioredoxin => dCTP + H2O + Oxidized thioredoxin in the cytosol. ribonucleoside-triphosphate reductase (CTP) (EC 1.17.4.2), encoded by IAE_RS15065.
- AMP + dCTP <=> ADP + dCDP in the cytosol. adenylate kinase (dCTP), encoded by 1068608.3.3194_17.peg.
- ATP + dCMP <=> ADP + dCDP in the cytosol. Cytidylate Kinase (dCMP) (EC 2.7.4.13, 2.7.4.14, 2.7.4.25), encoded by IAE_RS17750.
- ATP + dCDP <=> ADP + dCTP in the cytosol. Nucleoside-Diphosphate Kinase (ATP:dCDP) (EC 2.7.4.6), encoded by IAE_RS18895.
- dCTP + H2O + H+ => dUTP + Ammonium in the cytosol. dCTP deaminase (EC 3.5.4.13), encoded by IAE_RS07345.
- AMP + dUTP <=> ADP + dUDP in the cytosol. adenylate kinase (dUTP), encoded by 1068608.3.3194_17.peg.
- ATP + dUDP <=> ADP + dUTP in the cytosol. Nucleoside-Diphosphate Kinase (ATP:dUDP) (EC 2.7.4.6), encoded by IAE_RS18895.
- Cytidine + UTP => CMP + H+ + UDP in the cytosol. UTPcytidine 5-phosphotransferase (EC 2.7.1.48), encoded by IAE_RS07340.
- ATP + UDP <=> ADP + UTP in the cytosol. Nucleoside-Diphosphate Kinase (ATP:UDP) (EC 2.7.4.6), encoded by 1068608.3.351_16.peg.
- Reduced thioredoxin + UTP => dUTP + H2O + Oxidized thioredoxin in the cytosol. ribonucleoside-triphosphate reductase (UTP) (EC 1.17.4.2), encoded by IAE_RS15065.
- AMP + UTP <=> ADP + UDP in the cytosol. Uridine triphosphate:AMP phosphotransferase (EC 2.7.4.10), encoded by 1068608.3.3194_17.peg.
- CDP + Reduced thioredoxin => dCDP + H2O + Oxidized thioredoxin in the cytosol. Ribonucleoside-Diphosphate Reductase (CDP) (EC 1.17.4.1), encoded by IAE_RS02745 or (IAE_RS17000 and IAE_RS17005 and IAE_RS17010) or IAE_RS02740.
- ATP + dGMP <=> ADP + dGDP in the cytosol. Deoxyguanylate Kinase (dGMP:ATP) (EC 2.7.4.12, 2.7.4.13, 2.7.4.8), encoded by IAE_RS12995 or IAE_RS09435.
- AMP + dGTP <=> ADP + dGDP in the cytosol. adenylate kinase (dGTP), encoded by 1068608.3.3194_17.peg.
- ATP + dGDP <=> ADP + dGTP in the cytosol. Nucleoside-Diphosphate Kinase (ATP:dGDP) (EC 2.7.4.6), encoded by IAE_RS18895.
- ATP + Deoxyuridine => ADP + dUMP + H+ in the cytosol. Deoxyuridine Kinase (ATP:Deoxyuridine) (EC 2.7.1.145, 2.7.1.21), encoded by IAE_RS15540.
- dUMP + 5,10-Methylenetetrahydrofolate => 7,8-Dihydrofolate + dTMP in the cytosol. Thymidylate Synthase (EC 2.1.1.45), encoded by 1068608.3.2150_20.peg.
- ATP + dTMP => ADP + dTDP in the cytosol. DTMP Kinase (EC 2.7.4.12, 2.7.4.13, 2.7.4.9), encoded by IAE_RS13775.
- AMP + dTTP <=> ADP + dTDP in the cytosol. adenylate kinase (dTTP), encoded by 1068608.3.3194_17.peg.
- ATP + dTDP <=> ADP + dTTP in the cytosol. Nucleoside-Diphosphate Kinase (ATP:dTDP) (EC 2.7.4.6), encoded by IAE_RS18895.
- Deoxyuridine + phosphate <=> 2-Deoxy-D-ribose 1-phosphate + uracil in the cytosol. Deoxyuridine Phosphorylase (EC 2.4.2.1, 2.4.2.2, 2.4.2.3, 2.4.2.4), encoded by IAE_RS04840.
- Guanosine 3-diphosphate 5-triphosphate + H2O => H+ + phosphate + Guanosine 3,5-bis(diphosphate) in the cytosol. guanosine-5-triphosphate,3-diphosphate diphosphatase (EC 3.6.1.40), encoded by IAE_RS08925.
- H2O + Guanosine 3,5-bis(diphosphate) => GDP + Diphosphate in the cytosol. guanosine-3,5-bis(diphosphate) 3-diphosphatase (EC 3.1.7.2), encoded by IAE_RS10455 or IAE_RS09425.
- H2O + Inosine => Hypoxanthine + D-ribose in the cytosol. Inosine hydrolase (EC 3.2.2.8), encoded by IAE_RS14185 or IAE_RS05250.
- ATP + GDP <=> ADP + GTP in the cytosol. Nucleoside-Diphosphate Kinase (ATP:GDP) (EC 2.7.4.6), encoded by IAE_RS18895.
- dAMP(2-) + H2O => 2-deoxyadenosine + phosphate in the cytosol. 5-Nucleotidase (dAMP) (EC 3.1.3.5, 3.1.3.89), encoded by IAE_RS05125.
- 2-deoxyadenosine + H2O + H+ => Deoxyinosine + Ammonium in the cytosol. Deoxyadenosine Deaminase (EC 3.5.4.4), encoded by IAE_RS08040.
- AMP + H2O => Adenosine + phosphate in the cytosol. 5-Nucleotidase (AMP) (EC 3.1.3.5), encoded by IAE_RS05125.
- dGMP + H2O => Deoxyguanosine + phosphate in the cytosol. 5-Nucleotidase (dGMP) (EC 3.1.3.5, 3.1.3.89), encoded by IAE_RS05125.
- ADP + Reduced thioredoxin => dADP + H2O + Oxidized thioredoxin in the cytosol. Ribonucleoside-Diphosphate Reductase (ADP) (EC 1.17.4.1), encoded by IAE_RS02745 or (IAE_RS17000 and IAE_RS17005 and IAE_RS17010) or IAE_RS02740.
- AMP + dATP <=> ADP + dADP in the cytosol. adenylate kinase (dATP), encoded by 1068608.3.3194_17.peg.
- dATP + GMP <=> dADP + GDP in the cytosol. guanylate kinase (GMPdATP) (EC 2.7.4.8), encoded by IAE_RS09435 or IAE_RS12995.
- ATP + dADP <=> ADP + dATP in the cytosol. Nucleoside-Diphosphate Kinase (ATP:dADP) (EC 2.7.4.6), encoded by IAE_RS18895.
- ATP + dAMP(2-) <=> ADP + dADP in the cytosol. ATP:AMP Phosphotransferase Ec:2.7.4.11, encoded by IAE_RS05095.
- GDP + Reduced thioredoxin => dGDP + H2O + Oxidized thioredoxin in the cytosol. Ribonucleoside-Diphosphate Reductase (GDP) (EC 1.17.4.1), encoded by IAE_RS02745 or (IAE_RS17005 and IAE_RS17010 and IAE_RS17000) or IAE_RS02740.
- Reduced thioredoxin + UDP => dUDP + H2O + Oxidized thioredoxin in the cytosol. Ribonucleoside-Diphosphate Reductase (UDP) (EC 1.17.4.1), encoded by IAE_RS02745 or (IAE_RS17010 and IAE_RS17005 and IAE_RS17000) or IAE_RS02740.
- ATP + Reduced thioredoxin => dATP + H2O + Oxidized thioredoxin in the cytosol. ribonucleoside-triphosphate reductase (ATP) (EC 1.17.4.2), encoded by IAE_RS15065.
- GTP + Reduced thioredoxin => dGTP + H2O + Oxidized thioredoxin in the cytosol. ribonucleoside-triphosphate reductase (GTP) (EC 1.17.4.2), encoded by IAE_RS15065.
- ATP + H+ + sulfate => 5-adenylyl sulfate(2-) + Diphosphate in the cytosol. Sulfate Adenylyltransferase (EC 2.7.7.4), encoded by 1068608.3.805_9.peg or 1068608.3.806_10.peg.
- 5-adenylyl sulfate(2-) + ATP => ADP + H+ + Phosphoadenosine phosphosulfate in the cytosol. Adenylyl-Sulfate Kinase (EC 2.7.1.25), encoded by 1068608.3.804.peg.
- ATP + Thymidine => ADP + dTMP + H+ in the cytosol. Thymidine Kinase (ATP:Thymidine) (EC 2.7.1.145, 2.7.1.21), encoded by IAE_RS15540.
- ATP + UMP <=> ADP + UDP in the cytosol. UMP Kinase (EC 2.7.4.14, 2.7.4.22, 2.7.4.4), no gene assigned.
- L-aspartate + GTP + IMP => N6-(1,2-Dicarboxyethyl)-AMP + GDP + 2 H+ + phosphate in the cytosol. Adenylosuccinate Synthase (EC 6.3.4.4), encoded by 1068608.3.1206.peg.
- Cytidine + ITP(3-) => CMP + H+ + IDP(3-) in the cytosol. ITPcytidine 5-phosphotransferase (EC 2.7.4.14), encoded by IAE_RS17750.
- ATP + IDP(3-) <=> ADP + ITP(3-) in the cytosol. Nucleoside-Diphosphate Kinase (ATP:IDP) (EC 2.7.4.6), encoded by IAE_RS18895.
- ATP + GMP <=> ADP + GDP in the cytosol. Guanylate Kinase (GMP:ATP) (EC 2.7.4.8), encoded by IAE_RS09435 or IAE_RS12995.
- GMP + 2 H+ + NADPH => IMP + NADP+ + Ammonium in the cytosol. GMP Reductase (EC 1.7.1.7), encoded by 1068608.3.935.peg.
- H2O + IMP + NAD+ => H+ + NADH + Xanthosine 5-phosphate in the cytosol. IMP Dehydrogenase (EC 1.1.1.205), encoded by 1068608.3.363_19.peg.
- ATP + L-glutamine + H2O + Xanthosine 5-phosphate => AMP + L-glutamate + GMP + 2 H+ + Diphosphate in the cytosol. GMP Synthase (EC 6.3.5.2), encoded by 1068608.3.362_17.peg.
- GMP + H2O => Guanosine + phosphate in the cytosol. 5-Nucleotidase (GMP) (EC 3.1.3.5), encoded by IAE_RS05125.
- Guanosine + H2O => Guanine + D-ribose in the cytosol. Guanosine ribohydrolase (EC 3.2.2.1), encoded by IAE_RS05250 or IAE_RS14185.
- ATP + Guanosine => ADP + GMP + H+ in the cytosol. guanosine kinase (EC 2.7.1.73), encoded by IAE_RS05110.
- H2O + Xanthosine 5-phosphate => phosphate + xanthosine in the cytosol. 5-Nucleotidase (XMP) (EC 3.1.3.5), encoded by IAE_RS05125.
- H2O + xanthosine => D-ribose + Xanthine in the cytosol. Xanthosine hydrolase (EC 3.2.2.8), encoded by IAE_RS14185 or IAE_RS05250.